Carbapenem biosynthesis - Agrobacterium vitis VAR03-1
KEGG pathway avf00332
Organism: Agrobacterium vitis VAR03-1 (Prokaryotes > Bacteria > Alphaproteobacteria > Agrobacterium)
The steps and any description are KEGG's general ones. This genome's genes are matched to them by orthology.
Only part of this genome's gene assignments is listed here.
Class: Metabolism > Biosynthesis of other secondary metabolites

[Reactions]
* L-Glutamate => L-Glutamyl 5-phosphate. ATP + L-Glutamate <=> ADP + L-Glutamyl 5-phosphate (R00239, EC 2.7.2.11). Catalysed by glutamate 5-kinase: proB (RvVAR031_02770).
* L-Glutamyl 5-phosphate => L-Glutamate 5-semialdehyde. L-Glutamate 5-semialdehyde + Orthophosphate + NADP+ <=> L-Glutamyl 5-phosphate + NADPH + H+ (R03313, EC 1.2.1.41). Catalysed by glutamate-5-semialdehyde dehydrogenase: proA (RvVAR031_02760).
